777.26 (emmamglass/Bacterial_Pathogens_GENRE_Database): Glycerophospholipid metabolism
Organism: Coxiella burnetii
18 reactions and 15 genes.
The model file names no subsystems; reactions are grouped by the subsystem or pathway that their identifiers have in BiGG, VMH, KEGG or MetaCyc, so a group may be only a fragment of its pathway.
The model names genes by KEGG entries, such as xph:XppCFBP6546_13635. These are probably homologs, not this organism's own genes.

reaction | equation | compartment | EC | gene rule | PMID
rxn07267_c: cardiolipin synthase | 2 Phosphatidylglycerol <-> Cardiolipin + Glycerol | cytosol | 2.7.8.- | xph:XppCFBP6546_13635 or cbu:CBU_0096 | -
rxn05963_c: Phosphatidylcholine phosphatidohydrolase | Lecithin + H2O <-> Choline + H+ + 1,2-diacyl-sn-glycerol 3-phosphate | cytosol | 3.1.4.4 | dex:HWD60_04795 or cbu:CBU_0968 | -
rxn06086_c: Phosphatidylethanolamine phosphatidohydrolase | H2O + Phosphatidylethanolamine <-> H+ + Aminoethanol + 1,2-diacyl-sn-glycerol 3-phosphate | cytosol | 3.1.4.4 | dex:HWD60_04795 or cbu:CBU_0968 | -
rxn00539_c: Ethanolamine Ammonia-Lyase (Acetaldehyde-Forming) | Aminoethanol -> NH3 + Acetaldehyde | cytosol | 4.3.1.7 | fpla:A4U99_13320 | -
rxn06043_c: CTP:phosphatidate cytidyltransferase | CTP + 1,2-diacyl-sn-glycerol 3-phosphate <-> PPi + CDP-diacylglycerol | cytosol | 2.7.7.41 | cbs:COXBURSA331_A1540 | -
rxn06045_c: CDPdiacylglycerol:sn-glycerol-3-phosphate 3-phosphatidyltransferase | CDP-diacylglycerol + Glycerol-3-phosphate <-> Phosphatidylglycerophosphate + CMP + H+ | cytosol | 2.7.8.5 | cbs:COXBURSA331_A0908 | -
rxn15169_c: Phosphatidylcholine 2-acylhydrolase | H2O + Lecithin <-> Fatty acid + H+ + 2-Lysolecithin | cytosol | 3.1.1.4 | cbu:CBU_0489 | -
rxn15170_c: Phosphatidylcholine 1-acylhydrolase | H2O + Lecithin <-> 3-Lysolecithin + H+ + Fatty acid | cytosol | 3.1.1.32 | cbu:CBU_0489 | -
rxn06562_c: Phosphatidylserine 1-acylhydrolase | H2O + ps_BS <-> 2-Acyl-sn-glycero-3-phosphoserine + Carboxylic acid + H+ | cytosol | 3.1.1.32 | cbu:CBU_0489 | -
rxn06088_c: Phosphatidylethanolamine 2-acylhydrolase | H2O + Phosphatidylethanolamine <-> L-2-Lysophosphatidylethanolamine + Carboxylic acid + H+ | cytosol | 3.1.1.4 | cbu:CBU_0489 | -
rxn06089_c: Phosphatidylethanolamine 1-acylhydrolase | H2O + Phosphatidylethanolamine <-> Carboxylic acid + H+ + L-1-Lysophosphatidylethanolamine | cytosol | 3.1.1.32 | cbu:CBU_0489 | -
rxn06803_c: 2-Acyl-sn-glycero-3-phosphoethanolamine O-acyltransferase | L-1-Lysophosphatidylethanolamine + Acyl-[acyl-carrier protein] <-> Phosphatidylethanolamine + ACP | cytosol | 2.3.1.40 | wch:wcw_0031 or rvi:RVIR1_02640 | -
rxn06090_c: Phsophatidyl-L-serine carboxy-lyase | H+ + ps_BS <-> CO2 + Phosphatidylethanolamine | cytosol | 4.1.1.65 | cbu:CBU_1826 | -
rxn29959_c: Glycerophosphodiester phosphodiesterase (Glycerophosphoethanolamine) | Glycerophosphoethanolamine + H2O -> H+ + Glycerol-3-phosphate + Aminoethanol | cytosol | 3.1.4.2, 3.1.4.46 | cbu:CBU_0642 | -
rxn28327_c: RXN-6841 | Glycerol-3-phosphate + FAD <-> Glycerone-phosphate + FADH2 | cytosol | 1.1.5.3, 1.1.99.5 | ncv:NCAV_0985 or cbs:COXBURSA331_A1013 | -
rxn37873_c: 1.1.1.8-RXN | NAD + Glycerol-3-phosphate <-> NADH + H+ + Glycerone-phosphate | cytosol | 1.1.1.8, 1.1.1.94 | cbu:CBU_1518 | -
rxn31786_c: Glycerol-3-Phosphate Dehydrogenase (Nad(P)+)-(Nadp) | NADP + Glycerol-3-phosphate <-> NADPH + H+ + Glycerone-phosphate | cytosol | 1.1.1.94 | cbu:CBU_1518 | -
rxn33398_c: Sn-Glycero-3-Phosphocholine Glycerophosphohydrolase | Glycerophosphocholine + H2O -> H+ + Glycerol-3-phosphate + Choline | cytosol | 3.1.4.2, 3.1.4.46 | cbu:CBU_0642 | -

Genes: wch:wcw_0031, rvi:RVIR1_02640, ncv:NCAV_0985, cbs:COXBURSA331_A1013, xph:XppCFBP6546_13635, cbu:CBU_0096, cbs:COXBURSA331_A0908, dex:HWD60_04795, cbu:CBU_0968, cbu:CBU_0489, cbu:CBU_1518, fpla:A4U99_13320, cbu:CBU_1826, cbu:CBU_0642, cbs:COXBURSA331_A1540